A KEGG organism pathway
Organism: Helicobacter pylori oki128 (Prokaryotes > Bacteria > Campylobacterota > Helicobacter)
Genes are placed on KEGG's reference pathway by orthology. The organism may not use every step.

Reactions:
  2-Hydroxymuconate <=> gamma-Oxalocrotonate (R03966, EC 5.3.2.6). Catalysed by 4-oxalocrotonate tautomerase: HPOKI128_04425.
  Acetoacetyl-CoA => Acetyl-CoA. 2 Acetyl-CoA <=> CoA + Acetoacetyl-CoA (R00238, EC 2.3.1.9). Catalysed by acetyl-CoA C-acetyltransferase: HPOKI128_03285.

Name of this pathway: Benzoate degradation - Helicobacter pylori oki128
KEGG pathway hpyd00362
Class: Metabolism > Xenobiotics biodegradation and metabolism
